blankName (QuantitativeBiology/ai-hackathon-humangem): Transport reactions (part 2 of 19)
Organism: Homo sapiens
4157 reactions and 563 genes.

161. Transport of 3-Ureidopropionate
   chloride [extracellular] + 2 Na+ [extracellular] + 3-ureidopropionate [extracellular] ⇌ 3-ureidopropionate [cytosol] + chloride [cytosol] + 2 Na+ [cytosol]

162. Transport of 3-Ureidopropionate
   H+ [extracellular] + 3-ureidopropionate [extracellular] ⇌ 3-ureidopropionate [cytosol] + H+ [cytosol]

163. Transport of 3-Ureidopropionate
   3-ureidopropionate [extracellular] ⇌ 3-ureidopropionate [cytosol]

164. Betaine Transport by Bgt
   betaine [extracellular] + chloride [extracellular] + Na+ [extracellular] ⇌ betaine [cytosol] + chloride [cytosol] + Na+ [cytosol]
   Genes: SLC6A12

165. MAR08890
   betaine [cytosol] ⇌ betaine [mitochondria]

166. GABA Transport by Bgt
   4-aminobutyrate [extracellular] + chloride [extracellular] + Na+ [extracellular] ⇌ 4-aminobutyrate [cytosol] + chloride [cytosol] + Na+ [cytosol]
   Genes: SLC6A12

167. MAR07738
   3 4-aminobutyrate [cytosol] + ATP [cytosol] + H2O [cytosol] → 3 4-aminobutyrate [extracellular] + ADP [cytosol] + H+ [cytosol] + Pi [cytosol]
   Genes: SLC32A1

168. MAR04691
   4-aminobutyrate [extracellular] + 2 Na+ [extracellular] → 4-aminobutyrate [cytosol] + 2 Na+ [cytosol]
   Genes: SLC6A13 or SLC6A12 or SLC6A11 or SLC6A1

169. MAR04692
   4-aminobutyrate [cytosol] ⇌ 4-aminobutyrate [mitochondria]

170. MAR08355
   4-aminobutyrate [cytosol] + H+ [cytosol] ⇌ 4-aminobutyrate [lysosome] + H+ [lysosome]
   Genes: SLC36A1

171. GABA Secretion via Secretory Vesicle (ATP Driven)
   4-aminobutyrate [cytosol] + ATP [cytosol] + H2O [cytosol] → 4-aminobutyrate [extracellular] + ADP [cytosol] + H+ [cytosol] + Pi [cytosol]
   Genes: SLC32A1
   Evidence: PMID 12750892, 15383652

172. MAR08354
   4-aminobutyrate [extracellular] + H+ [extracellular] → 4-aminobutyrate [cytosol] + H+ [cytosol]
   Genes: SLC36A1

173. Transport of GABA
   4-aminobutyrate [cytosol] → 4-aminobutyrate [nucleus]

174. MAR09604
   4-aminobutyrate [extracellular] + 2 chloride [extracellular] + 3 Na+ [extracellular] → 4-aminobutyrate [cytosol] + 2 chloride [cytosol] + 3 Na+ [cytosol]
   Genes: SLC6A12

175. Malonate Transport, Antiport with Chloride
   chloride [extracellular] + malonate [cytosol] ⇌ chloride [cytosol] + malonate [extracellular]
   Evidence: PMID 3627105

176. Transport of L-Cysteate, Taurine Transport System
   chloride [extracellular] + 2 Na+ [extracellular] + L-cysteate [extracellular] ⇌ chloride [cytosol] + L-cysteate [cytosol] + 2 Na+ [cytosol]
   Evidence: PMID 4716833

177. 2-Methylbutyrylglycine Transport, Extracellular
   chloride [cytosol] + 3 Na+ [cytosol] + 2-methylbutyrylglycine [cytosol] ⇌ chloride [extracellular] + 3 Na+ [extracellular] + 2-methylbutyrylglycine [extracellular]
   Genes: SLC6A5
   Evidence: PMID 16899062, 2345678, 15817498, 12719981

178. MAR05455
   chloride [extracellular] + glycine [extracellular] + 2 Na+ [extracellular] → chloride [cytosol] + glycine [cytosol] + 2 Na+ [cytosol]
   Genes: SLC6A9 or SLC6A14
   Evidence: PMID 12719981

179. 3-Methyl-Crotonyl-Glycine Transport, Extracellular
   chloride [cytosol] + 3 Na+ [cytosol] + 3-methylcrotonoylglycine [cytosol] ⇌ chloride [extracellular] + 3 Na+ [extracellular] + 3-methylcrotonoylglycine [extracellular]
   Genes: SLC6A5
   Evidence: PMID 20649585, 12719981

180. MAR05457
   chloride [extracellular] + glycine [extracellular] + 3 Na+ [extracellular] → chloride [cytosol] + glycine [cytosol] + 3 Na+ [cytosol]
   Genes: SLC6A5

181. Isovalerylglycine Transport, Extracellular
   chloride [cytosol] + 3 Na+ [cytosol] + isovalerylglycine [cytosol] ⇌ chloride [extracellular] + 3 Na+ [extracellular] + isovalerylglycine [extracellular]
   Genes: SLC6A5
   Evidence: PMID 20649585, 12719981

182. MAR06058
   chloride [extracellular] → chloride [cytosol]
   Genes: SLC26A7 or SLC26A9
   Evidence: PMID 12811560

183. Chloride Hydroxide Mitochondrial Transport
   hydroxide [cytosol] + chloride [mitochondria] ⇌ chloride [cytosol] + hydroxide [mitochondria]

184. CLCFTRtm
   chloride [cytosol] ⇌ chloride [mitochondria]

185. MAR06524
   chloride [extracellular] + Na+ [extracellular] → chloride [cytosol] + Na+ [cytosol]
   Genes: SLC12A3

186. MAR06525
   chloride [extracellular] + HCO3- [cytosol] → chloride [cytosol] + HCO3- [extracellular]
   Genes: SLC4A1 or SLC26A4 or SLC26A3 or SLC4A9 or SLC4A3 or SLC4A2

187. MAR06112
   HCO3- [cytosol] + S-glutathionyl-2-4-dinitrobenzene [cytosol] + thyroxine [extracellular] ⇌ HCO3- [extracellular] + S-glutathionyl-2-4-dinitrobenzene [extracellular] + thyroxine [cytosol]
   Genes: SLCO1A2 and SLCO1B3
   Evidence: PMID 14579113, 11076396

188. MAR06113
   HCO3- [cytosol] + S-glutathionyl-ethacrynic acid [cytosol] + thyroxine [extracellular] ⇌ HCO3- [extracellular] + S-glutathionyl-ethacrynic acid [extracellular] + thyroxine [cytosol]
   Genes: SLCO1A2 and SLCO1B3
   Evidence: PMID 14579113, 11076396

189. MAR06115
   HCO3- [cytosol] + S-glutathionyl-2-4-dinitrobenzene [cytosol] + triiodothyronine [extracellular] ⇌ HCO3- [extracellular] + S-glutathionyl-2-4-dinitrobenzene [extracellular] + triiodothyronine [cytosol]
   Genes: SLCO1A2 and SLCO1B3
   Evidence: PMID 14579113, 11076396

190. MAR06116
   HCO3- [cytosol] + S-glutathionyl-ethacrynic acid [cytosol] + triiodothyronine [extracellular] ⇌ HCO3- [extracellular] + S-glutathionyl-ethacrynic acid [extracellular] + triiodothyronine [cytosol]
   Genes: SLCO1A2 and SLCO1B3
   Evidence: PMID 14579113, 11076396

191. MAR06118
   HCO3- [cytosol] + reverse triiodthyronine [extracellular] + S-glutathionyl-2-4-dinitrobenzene [cytosol] ⇌ HCO3- [extracellular] + reverse triiodthyronine [cytosol] + S-glutathionyl-2-4-dinitrobenzene [extracellular]
   Genes: SLCO1A2 and SLCO1B3
   Evidence: PMID 14579113, 11076396

192. MAR06119
   HCO3- [cytosol] + reverse triiodthyronine [extracellular] + S-glutathionyl-ethacrynic acid [cytosol] ⇌ HCO3- [extracellular] + reverse triiodthyronine [cytosol] + S-glutathionyl-ethacrynic acid [extracellular]
   Genes: SLCO1A2 and SLCO1B3
   Evidence: PMID 14579113, 11076396

193. MAR06121
   HCO3- [cytosol] + prostaglandin E2 [extracellular] + S-glutathionyl-2-4-dinitrobenzene [cytosol] ⇌ HCO3- [extracellular] + prostaglandin E2 [cytosol] + S-glutathionyl-2-4-dinitrobenzene [extracellular]
   Genes: SLCO1A2 and SLCO1B3
   Evidence: PMID 14579113, 11076396

194. MAR06122
   HCO3- [cytosol] + prostaglandin E2 [extracellular] + S-glutathionyl-ethacrynic acid [cytosol] ⇌ HCO3- [extracellular] + prostaglandin E2 [cytosol] + S-glutathionyl-ethacrynic acid [extracellular]
   Genes: SLCO1A2 and SLCO1B3
   Evidence: PMID 14579113, 11076396

195. MAR06126
   glutathionyl-leukotriene C4 [cytosol] + HCO3- [cytosol] + leukotriene C4 [extracellular] ⇌ glutathionyl-leukotriene C4 [extracellular] + HCO3- [extracellular] + leukotriene C4 [cytosol]
   Genes: SLCO1B1
   Evidence: PMID 14579113, 11076396

196. MAR06130
   estrone 3-sulfate [extracellular] + glutathionyl-leukotriene C4 [cytosol] + HCO3- [cytosol] ⇌ estrone 3-sulfate [cytosol] + glutathionyl-leukotriene C4 [extracellular] + HCO3- [extracellular]
   Genes: SLCO1B1
   Evidence: PMID 14579113, 11076396

197. MAR06131
   estrone 3-sulfate [extracellular] + HCO3- [cytosol] + S-glutathionyl-2-4-dinitrobenzene [cytosol] ⇌ estrone 3-sulfate [cytosol] + HCO3- [extracellular] + S-glutathionyl-2-4-dinitrobenzene [extracellular]
   Genes: SLCO1B1
   Evidence: PMID 14579113, 11076396

198. MAR06132
   estrone 3-sulfate [extracellular] + HCO3- [cytosol] + S-glutathionyl-ethacrynic acid [cytosol] ⇌ estrone 3-sulfate [cytosol] + HCO3- [extracellular] + S-glutathionyl-ethacrynic acid [extracellular]
   Genes: SLCO1B1
   Evidence: PMID 14579113, 11076396

199. MAR07944
   estrone 3-sulfate [cytosol] ⇌ estrone 3-sulfate [endoplasmic reticulum]

200. Estrone-Sulphate Transport by ABCa11
   ATP [cytosol] + estrone 3-sulfate [cytosol] + H2O [cytosol] → ADP [cytosol] + estrone 3-sulfate [extracellular] + H+ [cytosol] + Pi [cytosol]
   Genes: ABCC11

201. MAR06129
   estrone 3-sulfate [extracellular] + HCO3- [cytosol] → estrone 3-sulfate [cytosol] + HCO3- [extracellular]
   Genes: SLCO1A2 or SLCO4A1 or SLCO1B3 or SLCO1B1 or SLCO2B1 or SLCO1C1 or SLCO3A1

202. MAR06127
   HCO3- [cytosol] + leukotriene C4 [extracellular] + S-glutathionyl-2-4-dinitrobenzene [cytosol] ⇌ HCO3- [extracellular] + leukotriene C4 [cytosol] + S-glutathionyl-2-4-dinitrobenzene [extracellular]
   Genes: SLCO1B1
   Evidence: PMID 14579113, 11076396

203. MAR06128
   HCO3- [cytosol] + leukotriene C4 [extracellular] + S-glutathionyl-ethacrynic acid [cytosol] ⇌ HCO3- [extracellular] + leukotriene C4 [cytosol] + S-glutathionyl-ethacrynic acid [extracellular]
   Genes: SLCO1B1
   Evidence: PMID 14579113, 11076396

204. MAR06133
   dehydroepiandrosterone sulfate [extracellular] + glutathionyl-leukotriene C4 [cytosol] + HCO3- [cytosol] ⇌ dehydroepiandrosterone sulfate [cytosol] + glutathionyl-leukotriene C4 [extracellular] + HCO3- [extracellular]
   Genes: SLCO1B1
   Evidence: PMID 14579113, 11076396

205. MAR06134
   dehydroepiandrosterone sulfate [extracellular] + HCO3- [cytosol] + S-glutathionyl-2-4-dinitrobenzene [cytosol] ⇌ dehydroepiandrosterone sulfate [cytosol] + HCO3- [extracellular] + S-glutathionyl-2-4-dinitrobenzene [extracellular]
   Genes: SLCO1B1
   Evidence: PMID 14579113, 11076396

206. MAR06135
   dehydroepiandrosterone sulfate [extracellular] + HCO3- [cytosol] + S-glutathionyl-ethacrynic acid [cytosol] ⇌ dehydroepiandrosterone sulfate [cytosol] + HCO3- [extracellular] + S-glutathionyl-ethacrynic acid [extracellular]
   Genes: SLCO1B1
   Evidence: PMID 14579113, 11076396

207. MAR07951
   dehydroepiandrosterone sulfate [cytosol] ⇌ dehydroepiandrosterone sulfate [endoplasmic reticulum]

208. Dhea Transport by ABCa11
   ATP [cytosol] + dehydroepiandrosterone sulfate [cytosol] + H2O [cytosol] → ADP [cytosol] + dehydroepiandrosterone sulfate [extracellular] + H+ [cytosol] + Pi [cytosol]
   Genes: ABCC11

209. MAR06249
   dehydroepiandrosterone sulfate [extracellular] → dehydroepiandrosterone sulfate [cytosol]
   Genes: ABCC11 or SLCO2B1
   Evidence: PMID 12883891, 12856180, 11023036, 1554704, 18021224, 4553030, 793184, 8725559, 8781017, 12739169

210. MAR08847
   dehydroepiandrosterone sulfate [extracellular] + HCO3- [cytosol] → dehydroepiandrosterone sulfate [cytosol] + HCO3- [extracellular]
   Genes: SLCO1A2 or SLCO1B3 or SLCO1B1 or SLCO2B1

211. MAR06139
   glutathionyl-leukotriene C4 [cytosol] + HCO3- [cytosol] + LTD4 [extracellular] ⇌ glutathionyl-leukotriene C4 [extracellular] + HCO3- [extracellular] + LTD4 [cytosol]
   Genes: SLCO1B1
   Evidence: PMID 14579113, 11076396

212. MAR06145
   glutathionyl-leukotriene C4 [cytosol] + HCO3- [cytosol] + thromboxane B2 [extracellular] ⇌ glutathionyl-leukotriene C4 [extracellular] + HCO3- [extracellular] + thromboxane B2 [cytosol]
   Genes: SLCO1B1
   Evidence: PMID 14579113, 11076396

213. MAR06148
   glutathionyl-leukotriene C4 [cytosol] + HCO3- [cytosol] + leukotriene A4 [extracellular] ⇌ glutathionyl-leukotriene C4 [extracellular] + HCO3- [extracellular] + leukotriene A4 [cytosol]
   Genes: SLCO1B1
   Evidence: PMID 14579113, 11076396

214. MAR06151
   glutathionyl-leukotriene C4 [cytosol] + HCO3- [cytosol] + leukotriene B4 [extracellular] ⇌ glutathionyl-leukotriene C4 [extracellular] + HCO3- [extracellular] + leukotriene B4 [cytosol]
   Genes: SLCO1B1
   Evidence: PMID 14579113, 11076396

215. MAR06154
   glutathionyl-leukotriene C4 [cytosol] + HCO3- [cytosol] + leukotriene E4 [extracellular] ⇌ glutathionyl-leukotriene C4 [extracellular] + HCO3- [extracellular] + leukotriene E4 [cytosol]
   Genes: SLCO1B1
   Evidence: PMID 14579113, 11076396

216. MAR06157
   glutathionyl-leukotriene C4 [cytosol] + HCO3- [cytosol] + leukotriene F4 [extracellular] ⇌ glutathionyl-leukotriene C4 [extracellular] + HCO3- [extracellular] + leukotriene F4 [cytosol]
   Genes: SLCO1B1
   Evidence: PMID 14579113, 11076396

217. MAR06163
   glutathionyl-leukotriene C4 [cytosol] + HCO3- [cytosol] + prostaglandin A1 [extracellular] ⇌ glutathionyl-leukotriene C4 [extracellular] + HCO3- [extracellular] + prostaglandin A1 [cytosol]
   Genes: SLCO1B1
   Evidence: PMID 14579113, 11076396

218. MAR06166
   glutathionyl-leukotriene C4 [cytosol] + HCO3- [cytosol] + prostaglandin A2 [extracellular] ⇌ glutathionyl-leukotriene C4 [extracellular] + HCO3- [extracellular] + prostaglandin A2 [cytosol]
   Genes: SLCO1B1
   Evidence: PMID 14579113, 11076396

219. MAR06169
   glutathionyl-leukotriene C4 [cytosol] + HCO3- [cytosol] + prostaglandin B1 [extracellular] ⇌ glutathionyl-leukotriene C4 [extracellular] + HCO3- [extracellular] + prostaglandin B1 [cytosol]
   Genes: SLCO1B1
   Evidence: PMID 14579113, 11076396

220. MAR06172
   glutathionyl-leukotriene C4 [cytosol] + HCO3- [cytosol] + prostaglandin B2 [extracellular] ⇌ glutathionyl-leukotriene C4 [extracellular] + HCO3- [extracellular] + prostaglandin B2 [cytosol]
   Genes: SLCO1B1
   Evidence: PMID 14579113, 11076396

221. MAR06175
   glutathionyl-leukotriene C4 [cytosol] + HCO3- [cytosol] + prostaglandin C1 [extracellular] ⇌ glutathionyl-leukotriene C4 [extracellular] + HCO3- [extracellular] + prostaglandin C1 [cytosol]
   Genes: SLCO1B1
   Evidence: PMID 14579113, 11076396

222. MAR06178
   glutathionyl-leukotriene C4 [cytosol] + HCO3- [cytosol] + prostaglandin C2 [extracellular] ⇌ glutathionyl-leukotriene C4 [extracellular] + HCO3- [extracellular] + prostaglandin C2 [cytosol]
   Genes: SLCO1B1
   Evidence: PMID 14579113, 11076396

223. MAR06181
   glutathionyl-leukotriene C4 [cytosol] + HCO3- [cytosol] + prostaglandin D1 [extracellular] ⇌ glutathionyl-leukotriene C4 [extracellular] + HCO3- [extracellular] + prostaglandin D1 [cytosol]
   Genes: SLCO1B1
   Evidence: PMID 14579113, 11076396

224. MAR06184
   glutathionyl-leukotriene C4 [cytosol] + HCO3- [cytosol] + prostaglandin D2 [extracellular] ⇌ glutathionyl-leukotriene C4 [extracellular] + HCO3- [extracellular] + prostaglandin D2 [cytosol]
   Genes: SLCO1B1
   Evidence: PMID 14579113, 11076396

225. MAR06187
   glutathionyl-leukotriene C4 [cytosol] + HCO3- [cytosol] + prostaglandin D3 [extracellular] ⇌ glutathionyl-leukotriene C4 [extracellular] + HCO3- [extracellular] + prostaglandin D3 [cytosol]
   Genes: SLCO1B1
   Evidence: PMID 14579113, 11076396

226. MAR06190
   glutathionyl-leukotriene C4 [cytosol] + HCO3- [cytosol] + prostaglandin E1 [extracellular] ⇌ glutathionyl-leukotriene C4 [extracellular] + HCO3- [extracellular] + prostaglandin E1 [cytosol]
   Genes: SLCO1B1
   Evidence: PMID 14579113, 11076396

227. MAR06193
   glutathionyl-leukotriene C4 [cytosol] + HCO3- [cytosol] + prostaglandin E3 [extracellular] ⇌ glutathionyl-leukotriene C4 [extracellular] + HCO3- [extracellular] + prostaglandin E3 [cytosol]
   Genes: SLCO1B1
   Evidence: PMID 14579113, 11076396

228. MAR06196
   glutathionyl-leukotriene C4 [cytosol] + HCO3- [cytosol] + prostaglandin F1alpha [extracellular] ⇌ glutathionyl-leukotriene C4 [extracellular] + HCO3- [extracellular] + prostaglandin F1alpha [cytosol]
   Genes: SLCO1B1
   Evidence: PMID 14579113, 11076396

229. MAR06199
   glutathionyl-leukotriene C4 [cytosol] + HCO3- [cytosol] + prostaglandin F2alpha [extracellular] ⇌ glutathionyl-leukotriene C4 [extracellular] + HCO3- [extracellular] + prostaglandin F2alpha [cytosol]
   Genes: SLCO1B1
   Evidence: PMID 14579113, 11076396

230. MAR06202
   glutathionyl-leukotriene C4 [cytosol] + HCO3- [cytosol] + prostaglandin F2beta [extracellular] ⇌ glutathionyl-leukotriene C4 [extracellular] + HCO3- [extracellular] + prostaglandin F2beta [cytosol]
   Genes: SLCO1B1
   Evidence: PMID 14579113, 11076396

231. MAR06205
   glutathionyl-leukotriene C4 [cytosol] + HCO3- [cytosol] + prostaglandin G2 [extracellular] ⇌ glutathionyl-leukotriene C4 [extracellular] + HCO3- [extracellular] + prostaglandin G2 [cytosol]
   Genes: SLCO1B1
   Evidence: PMID 14579113, 11076396

232. MAR06208
   glutathionyl-leukotriene C4 [cytosol] + HCO3- [cytosol] + prostaglandin H2 [extracellular] ⇌ glutathionyl-leukotriene C4 [extracellular] + HCO3- [extracellular] + prostaglandin H2 [cytosol]
   Genes: SLCO1B1
   Evidence: PMID 14579113, 11076396

233. MAR06211
   glutathionyl-leukotriene C4 [cytosol] + HCO3- [cytosol] + prostaglandin I2 [extracellular] ⇌ glutathionyl-leukotriene C4 [extracellular] + HCO3- [extracellular] + prostaglandin I2 [cytosol]
   Genes: SLCO1B1
   Evidence: PMID 14579113, 11076396

234. Resistance-Nodulation-Cell Division (Rnd) Tcdb:2.A.60.1.5
   glutathionyl-leukotriene C4 [cytosol] + HCO3- [cytosol] + 10-HETE [extracellular] ⇌ 10-HETE [cytosol] + glutathionyl-leukotriene C4 [extracellular] + HCO3- [extracellular]
   Genes: SLCO1B1
   Evidence: PMID 11076396, 14579113

235. Resistance-Nodulation-Cell Division (Rnd) Tcdb:2.A.60.1.5
   HCO3- [cytosol] + S-glutathionyl-2-4-dinitrobenzene [cytosol] + 10-HETE [extracellular] ⇌ 10-HETE [cytosol] + HCO3- [extracellular] + S-glutathionyl-2-4-dinitrobenzene [extracellular]
   Genes: SLCO1B1
   Evidence: PMID 11076396, 14579113

236. Resistance-Nodulation-Cell Division (Rnd) Tcdb:2.A.60.1.5
   HCO3- [cytosol] + S-glutathionyl-ethacrynic acid [cytosol] + 10-HETE [extracellular] ⇌ 10-HETE [cytosol] + HCO3- [extracellular] + S-glutathionyl-ethacrynic acid [extracellular]
   Genes: SLCO1B1
   Evidence: PMID 11076396, 14579113

237. Resistance-Nodulation-Cell Division (Rnd) Tcdb:2.A.60.1.2
   GSH [cytosol] + HCO3- [cytosol] + 10-HETE [extracellular] ⇌ 10-HETE [cytosol] + GSH [extracellular] + HCO3- [extracellular]
   Genes: SLCO2A1
   Evidence: PMID 11076394, 11076396, 14579113

238. Organic Anion Transporter 5 Utilized Transport
   10-HETE [extracellular] ⇌ 10-HETE [cytosol]
   Genes: SLC22A10
   Evidence: PMID 11023036, 12739169, 12856180, 12883891, 1554704, 18021224, 4553030, 793184, 8725559, 8781017

239. Transport of W-Hydroxyl Arachidonic Acid, Active Transport
   10-HETE [cytosol] + ATP [cytosol] + H2O [cytosol] → ADP [cytosol] + H+ [cytosol] + Pi [cytosol] + 10-HETE [extracellular]
   Evidence: PMID 24653705, 9831619, 5555776, 23104810

240. MAR06214
   GSH [cytosol] + HCO3- [cytosol] + noradrenaline [extracellular] ⇌ GSH [extracellular] + HCO3- [extracellular] + noradrenaline [cytosol]
   Genes: SLCO1A2 and SLCO1B3
   Evidence: PMID 14579113

241. MAR06215
   GSH [cytosol] + HCO3- [cytosol] + serotonin [extracellular] ⇌ GSH [extracellular] + HCO3- [extracellular] + serotonin [cytosol]
   Genes: SLCO1A2 and SLCO1B3
   Evidence: PMID 14579113

242. MAR06219
   GSH [cytosol] + HCO3- [cytosol] + LTD4 [extracellular] ⇌ GSH [extracellular] + HCO3- [extracellular] + LTD4 [cytosol]
   Genes: SLCO2A1
   Evidence: PMID 11076394, 11076396, 14579113

243. MAR06221
   GSH [cytosol] + HCO3- [cytosol] + leukotriene A4 [extracellular] ⇌ GSH [extracellular] + HCO3- [extracellular] + leukotriene A4 [cytosol]
   Genes: SLCO2A1
   Evidence: PMID 11076394, 11076396, 14579113

244. MAR06222
   GSH [cytosol] + HCO3- [cytosol] + leukotriene B4 [extracellular] ⇌ GSH [extracellular] + HCO3- [extracellular] + leukotriene B4 [cytosol]
   Genes: SLCO2A1
   Evidence: PMID 11076394, 11076396, 14579113

245. MAR06223
   GSH [cytosol] + HCO3- [cytosol] + leukotriene F4 [extracellular] ⇌ GSH [extracellular] + HCO3- [extracellular] + leukotriene F4 [cytosol]
   Genes: SLCO2A1
   Evidence: PMID 11076394, 11076396, 14579113

246. MAR06224
   GSH [cytosol] + HCO3- [cytosol] + prostaglandin A1 [extracellular] ⇌ GSH [extracellular] + HCO3- [extracellular] + prostaglandin A1 [cytosol]
   Genes: SLCO2A1
   Evidence: PMID 11076394, 11076396, 14579113

247. MAR06225
   GSH [cytosol] + HCO3- [cytosol] + prostaglandin A2 [extracellular] ⇌ GSH [extracellular] + HCO3- [extracellular] + prostaglandin A2 [cytosol]
   Genes: SLCO2A1
   Evidence: PMID 11076394, 11076396, 14579113

248. MAR06226
   GSH [cytosol] + HCO3- [cytosol] + prostaglandin B1 [extracellular] ⇌ GSH [extracellular] + HCO3- [extracellular] + prostaglandin B1 [cytosol]
   Genes: SLCO2A1
   Evidence: PMID 11076394, 11076396, 14579113

249. MAR06227
   GSH [cytosol] + HCO3- [cytosol] + prostaglandin B2 [extracellular] ⇌ GSH [extracellular] + HCO3- [extracellular] + prostaglandin B2 [cytosol]
   Genes: SLCO2A1
   Evidence: PMID 11076394, 11076396, 14579113

250. MAR06228
   GSH [cytosol] + HCO3- [cytosol] + prostaglandin C1 [extracellular] ⇌ GSH [extracellular] + HCO3- [extracellular] + prostaglandin C1 [cytosol]
   Genes: SLCO2A1
   Evidence: PMID 11076394, 11076396, 14579113

251. MAR06229
   GSH [cytosol] + HCO3- [cytosol] + prostaglandin C2 [extracellular] ⇌ GSH [extracellular] + HCO3- [extracellular] + prostaglandin C2 [cytosol]
   Genes: SLCO2A1
   Evidence: PMID 11076394, 11076396, 14579113

252. MAR06230
   GSH [cytosol] + HCO3- [cytosol] + prostaglandin D1 [extracellular] ⇌ GSH [extracellular] + HCO3- [extracellular] + prostaglandin D1 [cytosol]
   Genes: SLCO2A1
   Evidence: PMID 11076394, 11076396, 14579113

253. MAR06231
   GSH [cytosol] + HCO3- [cytosol] + prostaglandin D2 [extracellular] ⇌ GSH [extracellular] + HCO3- [extracellular] + prostaglandin D2 [cytosol]
   Genes: SLCO2A1
   Evidence: PMID 11076394, 11076396, 14579113

254. MAR06232
   GSH [cytosol] + HCO3- [cytosol] + prostaglandin D3 [extracellular] ⇌ GSH [extracellular] + HCO3- [extracellular] + prostaglandin D3 [cytosol]
   Genes: SLCO2A1
   Evidence: PMID 11076394, 11076396, 14579113

255. MAR06233
   GSH [cytosol] + HCO3- [cytosol] + prostaglandin E1 [extracellular] ⇌ GSH [extracellular] + HCO3- [extracellular] + prostaglandin E1 [cytosol]
   Genes: SLCO2A1
   Evidence: PMID 11076394, 11076396, 14579113

256. MAR06234
   GSH [cytosol] + HCO3- [cytosol] + prostaglandin E3 [extracellular] ⇌ GSH [extracellular] + HCO3- [extracellular] + prostaglandin E3 [cytosol]
   Genes: SLCO2A1
   Evidence: PMID 11076394, 11076396, 14579113

257. MAR06235
   GSH [cytosol] + HCO3- [cytosol] + prostaglandin F1alpha [extracellular] ⇌ GSH [extracellular] + HCO3- [extracellular] + prostaglandin F1alpha [cytosol]
   Genes: SLCO2A1
   Evidence: PMID 11076394, 11076396, 14579113

258. MAR06236
   GSH [cytosol] + HCO3- [cytosol] + prostaglandin F2alpha [extracellular] ⇌ GSH [extracellular] + HCO3- [extracellular] + prostaglandin F2alpha [cytosol]
   Genes: SLCO2A1
   Evidence: PMID 11076394, 11076396, 14579113

259. MAR06237
   GSH [cytosol] + HCO3- [cytosol] + prostaglandin F2beta [extracellular] ⇌ GSH [extracellular] + HCO3- [extracellular] + prostaglandin F2beta [cytosol]
   Genes: SLCO2A1
   Evidence: PMID 11076394, 11076396, 14579113

260. MAR06238
   GSH [cytosol] + HCO3- [cytosol] + prostaglandin G2 [extracellular] ⇌ GSH [extracellular] + HCO3- [extracellular] + prostaglandin G2 [cytosol]
   Genes: SLCO2A1
   Evidence: PMID 11076394, 11076396, 14579113

261. MAR06239
   GSH [cytosol] + HCO3- [cytosol] + prostaglandin H2 [extracellular] ⇌ GSH [extracellular] + HCO3- [extracellular] + prostaglandin H2 [cytosol]
   Genes: SLCO2A1
   Evidence: PMID 11076394, 11076396, 14579113

262. MAR06240
   GSH [cytosol] + HCO3- [cytosol] + prostaglandin I2 [extracellular] ⇌ GSH [extracellular] + HCO3- [extracellular] + prostaglandin I2 [cytosol]
   Genes: SLCO2A1
   Evidence: PMID 11076394, 11076396, 14579113

263. MAR06140
   HCO3- [cytosol] + LTD4 [extracellular] + S-glutathionyl-2-4-dinitrobenzene [cytosol] ⇌ HCO3- [extracellular] + LTD4 [cytosol] + S-glutathionyl-2-4-dinitrobenzene [extracellular]
   Genes: SLCO1B1
   Evidence: PMID 14579113, 11076396

264. MAR06141
   HCO3- [cytosol] + LTD4 [extracellular] + S-glutathionyl-ethacrynic acid [cytosol] ⇌ HCO3- [extracellular] + LTD4 [cytosol] + S-glutathionyl-ethacrynic acid [extracellular]
   Genes: SLCO1B1
   Evidence: PMID 14579113, 11076396

265. MAR06146
   HCO3- [cytosol] + S-glutathionyl-2-4-dinitrobenzene [cytosol] + thromboxane B2 [extracellular] ⇌ HCO3- [extracellular] + S-glutathionyl-2-4-dinitrobenzene [extracellular] + thromboxane B2 [cytosol]
   Genes: SLCO1B1
   Evidence: PMID 14579113, 11076396

266. MAR06147
   HCO3- [cytosol] + S-glutathionyl-ethacrynic acid [cytosol] + thromboxane B2 [extracellular] ⇌ HCO3- [extracellular] + S-glutathionyl-ethacrynic acid [extracellular] + thromboxane B2 [cytosol]
   Genes: SLCO1B1
   Evidence: PMID 14579113, 11076396

267. MAR06149
   HCO3- [cytosol] + leukotriene A4 [extracellular] + S-glutathionyl-2-4-dinitrobenzene [cytosol] ⇌ HCO3- [extracellular] + leukotriene A4 [cytosol] + S-glutathionyl-2-4-dinitrobenzene [extracellular]
   Genes: SLCO1B1
   Evidence: PMID 14579113, 11076396

268. MAR06150
   HCO3- [cytosol] + leukotriene A4 [extracellular] + S-glutathionyl-ethacrynic acid [cytosol] ⇌ HCO3- [extracellular] + leukotriene A4 [cytosol] + S-glutathionyl-ethacrynic acid [extracellular]
   Genes: SLCO1B1
   Evidence: PMID 14579113, 11076396

269. MAR06152
   HCO3- [cytosol] + leukotriene B4 [extracellular] + S-glutathionyl-2-4-dinitrobenzene [cytosol] ⇌ HCO3- [extracellular] + leukotriene B4 [cytosol] + S-glutathionyl-2-4-dinitrobenzene [extracellular]
   Genes: SLCO1B1
   Evidence: PMID 14579113, 11076396

270. MAR06153
   HCO3- [cytosol] + leukotriene B4 [extracellular] + S-glutathionyl-ethacrynic acid [cytosol] ⇌ HCO3- [extracellular] + leukotriene B4 [cytosol] + S-glutathionyl-ethacrynic acid [extracellular]
   Genes: SLCO1B1
   Evidence: PMID 14579113, 11076396

271. MAR06155
   HCO3- [cytosol] + leukotriene E4 [extracellular] + S-glutathionyl-2-4-dinitrobenzene [cytosol] ⇌ HCO3- [extracellular] + leukotriene E4 [cytosol] + S-glutathionyl-2-4-dinitrobenzene [extracellular]
   Genes: SLCO1B1
   Evidence: PMID 14579113, 11076396

272. MAR06156
   HCO3- [cytosol] + leukotriene E4 [extracellular] + S-glutathionyl-ethacrynic acid [cytosol] ⇌ HCO3- [extracellular] + leukotriene E4 [cytosol] + S-glutathionyl-ethacrynic acid [extracellular]
   Genes: SLCO1B1
   Evidence: PMID 14579113, 11076396

273. MAR06158
   HCO3- [cytosol] + leukotriene F4 [extracellular] + S-glutathionyl-2-4-dinitrobenzene [cytosol] ⇌ HCO3- [extracellular] + leukotriene F4 [cytosol] + S-glutathionyl-2-4-dinitrobenzene [extracellular]
   Genes: SLCO1B1
   Evidence: PMID 14579113, 11076396

274. MAR06159
   HCO3- [cytosol] + leukotriene F4 [extracellular] + S-glutathionyl-ethacrynic acid [cytosol] ⇌ HCO3- [extracellular] + leukotriene F4 [cytosol] + S-glutathionyl-ethacrynic acid [extracellular]
   Genes: SLCO1B1
   Evidence: PMID 14579113, 11076396

275. MAR06164
   HCO3- [cytosol] + prostaglandin A1 [extracellular] + S-glutathionyl-2-4-dinitrobenzene [cytosol] ⇌ HCO3- [extracellular] + prostaglandin A1 [cytosol] + S-glutathionyl-2-4-dinitrobenzene [extracellular]
   Genes: SLCO1B1
   Evidence: PMID 14579113, 11076396

276. MAR06165
   HCO3- [cytosol] + prostaglandin A1 [extracellular] + S-glutathionyl-ethacrynic acid [cytosol] ⇌ HCO3- [extracellular] + prostaglandin A1 [cytosol] + S-glutathionyl-ethacrynic acid [extracellular]
   Genes: SLCO1B1
   Evidence: PMID 14579113, 11076396

277. MAR06167
   HCO3- [cytosol] + prostaglandin A2 [extracellular] + S-glutathionyl-2-4-dinitrobenzene [cytosol] ⇌ HCO3- [extracellular] + prostaglandin A2 [cytosol] + S-glutathionyl-2-4-dinitrobenzene [extracellular]
   Genes: SLCO1B1
   Evidence: PMID 14579113, 11076396

278. MAR06168
   HCO3- [cytosol] + prostaglandin A2 [extracellular] + S-glutathionyl-ethacrynic acid [cytosol] ⇌ HCO3- [extracellular] + prostaglandin A2 [cytosol] + S-glutathionyl-ethacrynic acid [extracellular]
   Genes: SLCO1B1
   Evidence: PMID 14579113, 11076396

279. MAR06170
   HCO3- [cytosol] + prostaglandin B1 [extracellular] + S-glutathionyl-2-4-dinitrobenzene [cytosol] ⇌ HCO3- [extracellular] + prostaglandin B1 [cytosol] + S-glutathionyl-2-4-dinitrobenzene [extracellular]
   Genes: SLCO1B1
   Evidence: PMID 14579113, 11076396

280. MAR06171
   HCO3- [cytosol] + prostaglandin B1 [extracellular] + S-glutathionyl-ethacrynic acid [cytosol] ⇌ HCO3- [extracellular] + prostaglandin B1 [cytosol] + S-glutathionyl-ethacrynic acid [extracellular]
   Genes: SLCO1B1
   Evidence: PMID 14579113, 11076396

281. MAR06173
   HCO3- [cytosol] + prostaglandin B2 [extracellular] + S-glutathionyl-2-4-dinitrobenzene [cytosol] ⇌ HCO3- [extracellular] + prostaglandin B2 [cytosol] + S-glutathionyl-2-4-dinitrobenzene [extracellular]
   Genes: SLCO1B1
   Evidence: PMID 14579113, 11076396

282. MAR06174
   HCO3- [cytosol] + prostaglandin B2 [extracellular] + S-glutathionyl-ethacrynic acid [cytosol] ⇌ HCO3- [extracellular] + prostaglandin B2 [cytosol] + S-glutathionyl-ethacrynic acid [extracellular]
   Genes: SLCO1B1
   Evidence: PMID 14579113, 11076396

283. MAR06176
   HCO3- [cytosol] + prostaglandin C1 [extracellular] + S-glutathionyl-2-4-dinitrobenzene [cytosol] ⇌ HCO3- [extracellular] + prostaglandin C1 [cytosol] + S-glutathionyl-2-4-dinitrobenzene [extracellular]
   Genes: SLCO1B1
   Evidence: PMID 14579113, 11076396

284. MAR06177
   HCO3- [cytosol] + prostaglandin C1 [extracellular] + S-glutathionyl-ethacrynic acid [cytosol] ⇌ HCO3- [extracellular] + prostaglandin C1 [cytosol] + S-glutathionyl-ethacrynic acid [extracellular]
   Genes: SLCO1B1
   Evidence: PMID 14579113, 11076396

285. MAR06179
   HCO3- [cytosol] + prostaglandin C2 [extracellular] + S-glutathionyl-2-4-dinitrobenzene [cytosol] ⇌ HCO3- [extracellular] + prostaglandin C2 [cytosol] + S-glutathionyl-2-4-dinitrobenzene [extracellular]
   Genes: SLCO1B1
   Evidence: PMID 14579113, 11076396

286. MAR06180
   HCO3- [cytosol] + prostaglandin C2 [extracellular] + S-glutathionyl-ethacrynic acid [cytosol] ⇌ HCO3- [extracellular] + prostaglandin C2 [cytosol] + S-glutathionyl-ethacrynic acid [extracellular]
   Genes: SLCO1B1
   Evidence: PMID 14579113, 11076396

287. MAR06182
   HCO3- [cytosol] + prostaglandin D1 [extracellular] + S-glutathionyl-2-4-dinitrobenzene [cytosol] ⇌ HCO3- [extracellular] + prostaglandin D1 [cytosol] + S-glutathionyl-2-4-dinitrobenzene [extracellular]
   Genes: SLCO1B1
   Evidence: PMID 14579113, 11076396

288. MAR06183
   HCO3- [cytosol] + prostaglandin D1 [extracellular] + S-glutathionyl-ethacrynic acid [cytosol] ⇌ HCO3- [extracellular] + prostaglandin D1 [cytosol] + S-glutathionyl-ethacrynic acid [extracellular]
   Genes: SLCO1B1
   Evidence: PMID 14579113, 11076396

289. MAR06185
   HCO3- [cytosol] + prostaglandin D2 [extracellular] + S-glutathionyl-2-4-dinitrobenzene [cytosol] ⇌ HCO3- [extracellular] + prostaglandin D2 [cytosol] + S-glutathionyl-2-4-dinitrobenzene [extracellular]
   Genes: SLCO1B1
   Evidence: PMID 14579113, 11076396

290. MAR06186
   HCO3- [cytosol] + prostaglandin D2 [extracellular] + S-glutathionyl-ethacrynic acid [cytosol] ⇌ HCO3- [extracellular] + prostaglandin D2 [cytosol] + S-glutathionyl-ethacrynic acid [extracellular]
   Genes: SLCO1B1
   Evidence: PMID 14579113, 11076396

291. MAR06188
   HCO3- [cytosol] + prostaglandin D3 [extracellular] + S-glutathionyl-2-4-dinitrobenzene [cytosol] ⇌ HCO3- [extracellular] + prostaglandin D3 [cytosol] + S-glutathionyl-2-4-dinitrobenzene [extracellular]
   Genes: SLCO1B1
   Evidence: PMID 14579113, 11076396

292. MAR06189
   HCO3- [cytosol] + prostaglandin D3 [extracellular] + S-glutathionyl-ethacrynic acid [cytosol] ⇌ HCO3- [extracellular] + prostaglandin D3 [cytosol] + S-glutathionyl-ethacrynic acid [extracellular]
   Genes: SLCO1B1
   Evidence: PMID 14579113, 11076396

293. MAR06191
   HCO3- [cytosol] + prostaglandin E1 [extracellular] + S-glutathionyl-2-4-dinitrobenzene [cytosol] ⇌ HCO3- [extracellular] + prostaglandin E1 [cytosol] + S-glutathionyl-2-4-dinitrobenzene [extracellular]
   Genes: SLCO1B1
   Evidence: PMID 14579113, 11076396

294. MAR06192
   HCO3- [cytosol] + prostaglandin E1 [extracellular] + S-glutathionyl-ethacrynic acid [cytosol] ⇌ HCO3- [extracellular] + prostaglandin E1 [cytosol] + S-glutathionyl-ethacrynic acid [extracellular]
   Genes: SLCO1B1
   Evidence: PMID 14579113, 11076396

295. MAR06194
   HCO3- [cytosol] + prostaglandin E3 [extracellular] + S-glutathionyl-2-4-dinitrobenzene [cytosol] ⇌ HCO3- [extracellular] + prostaglandin E3 [cytosol] + S-glutathionyl-2-4-dinitrobenzene [extracellular]
   Genes: SLCO1B1
   Evidence: PMID 14579113, 11076396

296. MAR06195
   HCO3- [cytosol] + prostaglandin E3 [extracellular] + S-glutathionyl-ethacrynic acid [cytosol] ⇌ HCO3- [extracellular] + prostaglandin E3 [cytosol] + S-glutathionyl-ethacrynic acid [extracellular]
   Genes: SLCO1B1
   Evidence: PMID 14579113, 11076396

297. MAR06197
   HCO3- [cytosol] + prostaglandin F1alpha [extracellular] + S-glutathionyl-2-4-dinitrobenzene [cytosol] ⇌ HCO3- [extracellular] + prostaglandin F1alpha [cytosol] + S-glutathionyl-2-4-dinitrobenzene [extracellular]
   Genes: SLCO1B1
   Evidence: PMID 14579113, 11076396

298. MAR06198
   HCO3- [cytosol] + prostaglandin F1alpha [extracellular] + S-glutathionyl-ethacrynic acid [cytosol] ⇌ HCO3- [extracellular] + prostaglandin F1alpha [cytosol] + S-glutathionyl-ethacrynic acid [extracellular]
   Genes: SLCO1B1
   Evidence: PMID 14579113, 11076396

299. MAR06200
   HCO3- [cytosol] + prostaglandin F2alpha [extracellular] + S-glutathionyl-2-4-dinitrobenzene [cytosol] ⇌ HCO3- [extracellular] + prostaglandin F2alpha [cytosol] + S-glutathionyl-2-4-dinitrobenzene [extracellular]
   Genes: SLCO1B1
   Evidence: PMID 14579113, 11076396

300. MAR06201
   HCO3- [cytosol] + prostaglandin F2alpha [extracellular] + S-glutathionyl-ethacrynic acid [cytosol] ⇌ HCO3- [extracellular] + prostaglandin F2alpha [cytosol] + S-glutathionyl-ethacrynic acid [extracellular]
   Genes: SLCO1B1
   Evidence: PMID 14579113, 11076396

301. MAR06203
   HCO3- [cytosol] + prostaglandin F2beta [extracellular] + S-glutathionyl-2-4-dinitrobenzene [cytosol] ⇌ HCO3- [extracellular] + prostaglandin F2beta [cytosol] + S-glutathionyl-2-4-dinitrobenzene [extracellular]
   Genes: SLCO1B1
   Evidence: PMID 14579113, 11076396

302. MAR06204
   HCO3- [cytosol] + prostaglandin F2beta [extracellular] + S-glutathionyl-ethacrynic acid [cytosol] ⇌ HCO3- [extracellular] + prostaglandin F2beta [cytosol] + S-glutathionyl-ethacrynic acid [extracellular]
   Genes: SLCO1B1
   Evidence: PMID 14579113, 11076396

303. MAR06206
   HCO3- [cytosol] + prostaglandin G2 [extracellular] + S-glutathionyl-2-4-dinitrobenzene [cytosol] ⇌ HCO3- [extracellular] + prostaglandin G2 [cytosol] + S-glutathionyl-2-4-dinitrobenzene [extracellular]
   Genes: SLCO1B1
   Evidence: PMID 14579113, 11076396

304. MAR06207
   HCO3- [cytosol] + prostaglandin G2 [extracellular] + S-glutathionyl-ethacrynic acid [cytosol] ⇌ HCO3- [extracellular] + prostaglandin G2 [cytosol] + S-glutathionyl-ethacrynic acid [extracellular]
   Genes: SLCO1B1
   Evidence: PMID 14579113, 11076396

305. MAR06209
   HCO3- [cytosol] + prostaglandin H2 [extracellular] + S-glutathionyl-2-4-dinitrobenzene [cytosol] ⇌ HCO3- [extracellular] + prostaglandin H2 [cytosol] + S-glutathionyl-2-4-dinitrobenzene [extracellular]
   Genes: SLCO1B1
   Evidence: PMID 14579113, 11076396

306. MAR06210
   HCO3- [cytosol] + prostaglandin H2 [extracellular] + S-glutathionyl-ethacrynic acid [cytosol] ⇌ HCO3- [extracellular] + prostaglandin H2 [cytosol] + S-glutathionyl-ethacrynic acid [extracellular]
   Genes: SLCO1B1
   Evidence: PMID 14579113, 11076396

307. MAR06212
   HCO3- [cytosol] + prostaglandin I2 [extracellular] + S-glutathionyl-2-4-dinitrobenzene [cytosol] ⇌ HCO3- [extracellular] + prostaglandin I2 [cytosol] + S-glutathionyl-2-4-dinitrobenzene [extracellular]
   Genes: SLCO1B1
   Evidence: PMID 14579113, 11076396

308. MAR06213
   HCO3- [cytosol] + prostaglandin I2 [extracellular] + S-glutathionyl-ethacrynic acid [cytosol] ⇌ HCO3- [extracellular] + prostaglandin I2 [cytosol] + S-glutathionyl-ethacrynic acid [extracellular]
   Genes: SLCO1B1
   Evidence: PMID 14579113, 11076396

309. Transport of Phosphoenolpyruvate, EC 1.5.1.2
   HCO3- [extracellular] + PEP [cytosol] ⇌ HCO3- [cytosol] + PEP [extracellular]

310. MAR01878
   HCO3- [cytosol] + taurocholate [extracellular] → HCO3- [extracellular] + taurocholate [cytosol]
   Genes: SLCO1A2 or SLCO4A1 or SLCO1B3 or SLCO1B1

311. Folate Transport by OATP
   folate [extracellular] + HCO3- [cytosol] ⇌ folate [cytosol] + HCO3- [extracellular]
   Genes: SLCO1A2 or SLCO1B1

312. MAR07684
   folate [cytosol] + hydroxide [extracellular] ⇌ folate [extracellular] + hydroxide [cytosol]
   Genes: SLC19A1
   Evidence: PMID 9602167

313. MAR05007
   folate [extracellular] → folate [cytosol]
   Genes: FOLR1 or FOLR3 or FOLR2
   Evidence: PMID 14739191, 14977409, 14998787, 16109384, 16171773, 16750224

314. MAR05006
   folate [cytosol] → folate [mitochondria]
   Evidence: PMID 14739191, 14977409, 14998787, 16109384, 16171773, 16750224

315. Folate Transport via Anion Antiport, EC 3.1.3.11
   folate [extracellular] + H2O [cytosol] ⇌ folate [cytosol] + H2O [extracellular]
   Genes: SLC19A1
   Evidence: PMID 11375437, 14770311

316. Folate Transport by ABCa11
   ATP [cytosol] + folate [cytosol] + H2O [cytosol] → ADP [cytosol] + folate [extracellular] + H+ [cytosol] + Pi [cytosol]
   Genes: ABCB4 or ABCC2 or ABCC1 or ABCC5 or ABCG2 or ABCC11 or ABCC4

317. Transport of Folate
   folate [extracellular] + H+ [extracellular] → folate [cytosol] + H+ [cytosol]
   Genes: SLC46A1
   Evidence: PMID 19762432
   Note: https://doi.org/10.1258/000456306775141713 chapter 17, page 353

318. Folate Transport by Oat1
   AKG [cytosol] + folate [extracellular] + Na+ [extracellular] ⇌ AKG [extracellular] + folate [cytosol] + Na+ [cytosol]
   Genes: SLC22A6

319. MAR04933
   AKG [extracellular] + Na+ [extracellular] → AKG [cytosol] + Na+ [cytosol]
   Genes: SLC25A19
   Evidence: PMID 11287335, 11327718

320. MAR09588
   AKG [cytosol] + cimetidine [extracellular] → AKG [extracellular] + cimetidine [cytosol]
   Genes: SLC22A7 or SLC22A8 or SLC22A6